Biosynthesis of secondary metabolites - Streptomyces liliifuscus (part 3 of 4)
KEGG pathway slf01110
Organism: Streptomyces liliifuscus (Prokaryotes > Bacteria > Actinomycetota > Streptomyces)
Projected from a reference pathway through KEGG orthologs, so not all of it need apply to this organism.

Further reactions
- 7,9,12-Decaketide intermediate 4 <=> 7,9,12-Decaketide intermediate 5. 7,9,12-Decaketide intermediate 4 + NADPH + H+ <=> 7,9,12-Decaketide intermediate 5 + NADP+ (R09264, EC 1.1.1.-). Catalysed by ketoreductase: JEQ17_32825.
- Acetyl-CoA <=> Malonyl-CoA. ATP + Acetyl-CoA + HCO3- <=> ADP + Orthophosphate + Malonyl-CoA (R00742, EC 6.4.1.2). Catalysed by acetyl-CoA/propionyl-CoA/long-chain acyl-CoA carboxylase, biotin carboxylase, biotin carboxyl carrier protein: JEQ17_17980.
- Acetaldehyde <=> Acetate. Acetaldehyde + NAD+ + H2O <=> Acetate + NADH + H+ (R00710, EC 1.2.1.3). Catalysed by aldehyde dehydrogenase (NAD+): JEQ17_04005, JEQ17_18085, JEQ17_25940, JEQ17_32400, JEQ17_36645, JEQ17_44625.
- Acetate <=> Acetyl-CoA. ATP + Acetate + CoA <=> AMP + Diphosphate + Acetyl-CoA (R00235, EC 6.2.1.1). Catalysed by acetyl-CoA synthetase: JEQ17_11150, acs (JEQ17_25680).
- Propanoyl-CoA + Acetyl-CoA <=> 2-Methylacetoacetyl-CoA. Propanoyl-CoA + Acetyl-CoA <=> CoA + 2-Methylacetoacetyl-CoA (R00927, EC 2.3.1.16). Catalysed by acetyl-CoA acyltransferase: JEQ17_12645, JEQ17_32500, JEQ17_39230.
- cis-beta-D-Glucosyl-2-hydroxycinnamate <=> cis-2-Hydroxycinnamate. cis-beta-D-Glucosyl-2-hydroxycinnamate + H2O <=> cis-2-Hydroxycinnamate + D-Glucose (R04998, EC 3.2.1.21). Catalysed by beta-glucosidase: JEQ17_00985, JEQ17_14045, JEQ17_14825, JEQ17_32030, JEQ17_39330, JEQ17_40315; beta-glucosidase: JEQ17_01970, JEQ17_03060, JEQ17_03960, JEQ17_06935, JEQ17_29565, JEQ17_31200.
- Acetaldehyde <=> Acetate. Acetaldehyde + NADP+ + H2O <=> Acetate + NADPH + H+ (R00711, EC 1.2.1.-). Catalysed by aldehyde dehydrogenase: JEQ17_40560.
- Malonyl-CoA <=> Dodecanoyl-[acyl-carrier protein]. Malonyl-CoA + Acetyl-CoA <=> Dodecanoyl-[acyl-carrier protein] (R11671). Catalysed by 3-oxoacyl-[acyl-carrier protein] reductase: fabG (JEQ17_03845), JEQ17_07140, JEQ17_10940, JEQ17_13685, JEQ17_20350, fabG (JEQ17_24400), JEQ17_26810, JEQ17_34395, JEQ17_35825, fabG (JEQ17_35960), fabG (JEQ17_39130), JEQ17_39475, JEQ17_49330; [acyl-carrier-protein] S-malonyltransferase: JEQ17_32060, JEQ17_40335, JEQ17_40495; dodecanoy-ACP synthase: JEQ17_02525; dodecanoy-ACP synthase: JEQ17_02515; acyl carrier protein: JEQ17_02520, JEQ17_02530.
- L-Aspartate <=> Oxaloacetate. L-Aspartate + 2-Oxoglutarate <=> Oxaloacetate + L-Glutamate (R00355, EC 2.6.1.1). Catalysed by aspartate aminotransferase: JEQ17_05020, JEQ17_27760, JEQ17_43620.
- Phosphoenolpyruvate + Glycerone <=> Pyruvate + Glycerone phosphate (R01012, EC 2.7.1.121). Catalysed by phosphoenolpyruvate---glycerone phosphotransferase subunit DhaK: dhaK (JEQ17_43570).
- Glycerone phosphate <=> sn-Glycerol 1-phosphate. sn-Glycerol 1-phosphate + NAD+ <=> Glycerone phosphate + NADH + H+ (R05679, EC 1.1.1.261). Catalysed by glycerol-1-phosphate dehydrogenase [NAD(P)+]: JEQ17_08740.
- sn-Glycerol 1-phosphate <=> 3-(O-Geranylgeranyl)-sn-glycerol 1-phosphate. Geranylgeranyl diphosphate + sn-Glycerol 1-phosphate <=> Diphosphate + 3-(O-Geranylgeranyl)-sn-glycerol 1-phosphate (R04158, EC 2.5.1.41). Catalysed by phosphoglycerol geranylgeranyltransferase: JEQ17_04745.
- Glycerone phosphate <=> sn-Glycerol 1-phosphate. sn-Glycerol 1-phosphate + NADP+ <=> Glycerone phosphate + NADPH + H+ (R05680, EC 1.1.1.261). Catalysed by glycerol-1-phosphate dehydrogenase [NAD(P)+]: JEQ17_08740.
- Pyruvate <=> Phosphoenolpyruvate. ATP + Pyruvate <=> ADP + Phosphoenolpyruvate (R00200, EC 2.7.1.40). Catalysed by pyruvate kinase: pyk (JEQ17_15435), pyk (JEQ17_34505).
- Pyruvate <=> Acetyl-CoA. Pyruvate + CoA + NAD+ <=> Acetyl-CoA + CO2 + NADH + H+ (R00209, EC 1.2.1.104). Catalysed by pyruvate dehydrogenase E1 component: aceE (JEQ17_32125), aceE (JEQ17_33520); dihydrolipoyl dehydrogenase: lpdA; pyruvate dehydrogenase E2 component (dihydrolipoyllysine-residue acetyltransferase): sucB (JEQ17_33530).
- Pyruvate <=> Acetyl-CoA. 2 Reduced ferredoxin + Acetyl-CoA + CO2 + 2 H+ <=> 2 Oxidized ferredoxin + Pyruvate + CoA (R01196, EC 1.2.7.11). Catalysed by 2-oxoglutarate/2-oxoacid ferredoxin oxidoreductase subunit alpha: JEQ17_27445; 2-oxoglutarate/2-oxoacid ferredoxin oxidoreductase subunit beta: JEQ17_27440.
- Oxaloacetate <=> Phosphoenolpyruvate. GTP + Oxaloacetate <=> GDP + Phosphoenolpyruvate + CO2 (R00431, EC 4.1.1.32). Catalysed by phosphoenolpyruvate carboxykinase (GTP): JEQ17_17570.
- Oxaloacetate <=> Phosphoenolpyruvate. ITP + Oxaloacetate <=> IDP + Phosphoenolpyruvate + CO2 (R00726, EC 4.1.1.32). Catalysed by phosphoenolpyruvate carboxykinase (GTP): JEQ17_17570.
- 4-Coumarate <=> 4-Hydroxystyrene. 4-Coumarate <=> 4-Hydroxystyrene + CO2 (R02952, EC 4.1.1.102). Catalysed by flavin prenyltransferase: JEQ17_26775.
- Sinapyl alcohol <=> Syringyl lignin (R03919, EC 1.11.1.21). Catalysed by catalase-peroxidase: katG (JEQ17_41830).
- 3,4-Dihydroxy-L-phenylalanine <=> Dopamine. 3,4-Dihydroxy-L-phenylalanine <=> Dopamine + CO2 (R02080, EC 4.1.1.28). Catalysed by aromatic-L-amino-acid/L-tryptophan decarboxylase: JEQ17_47765.
- Dopamine <=> 3,4-Dihydroxyphenylacetaldehyde. Dopamine + H2O + Oxygen <=> 3,4-Dihydroxyphenylacetaldehyde + Ammonia + Hydrogen peroxide (R04300, EC 1.4.3.21). Catalysed by primary-amine oxidase: JEQ17_12000.
- L-Tyrosine <=> 3,4-Dihydroxy-L-phenylalanine. L-Tyrosine + Oxygen <=> 3,4-Dihydroxy-L-phenylalanine + H2O (R00731, EC 1.14.18.1). Catalysed by tyrosinase: JEQ17_30225, JEQ17_45085.
- L-Tyrosine <=> 3-(4-Hydroxyphenyl)pyruvate. L-Tyrosine + 2-Oxoglutarate <=> 3-(4-Hydroxyphenyl)pyruvate + L-Glutamate (R00734, EC 2.6.1.1, 2.6.1.9). Catalysed by aspartate aminotransferase: JEQ17_05020, JEQ17_27760, JEQ17_43620; histidinol-phosphate aminotransferase: hisC, JEQ17_34210, JEQ17_35665.
- L-Tyrosine <=> Tyramine. L-Tyrosine <=> Tyramine + CO2 (R00736, EC 4.1.1.28). Catalysed by aromatic-L-amino-acid/L-tryptophan decarboxylase: JEQ17_47765.
- Tyramine <=> Dopamine. Tyramine + Oxygen + NADH + H+ <=> Dopamine + NAD+ + H2O (R02383, EC 1.14.18.1). Catalysed by tyrosinase: JEQ17_30225, JEQ17_45085.
- Coniferyl alcohol <=> Guaiacyl lignin (R02596, EC 1.11.1.21). Catalysed by catalase-peroxidase: katG.
- 4-Coumaryl alcohol <=> p-Hydroxyphenyl lignin (R04007, EC 1.11.1.21). Catalysed by catalase-peroxidase: katG.
- Isopentenyl diphosphate + Geranyl diphosphate <=> 2-cis,6-trans-Farnesyl diphosphate. Geranyl diphosphate + Isopentenyl diphosphate <=> 2-cis,6-trans-Farnesyl diphosphate + Diphosphate (R08528, EC 2.5.1.68). Catalysed by short-chain Z-isoprenyl diphosphate synthase: JEQ17_17375.
- Dimethylallyl diphosphate <=> tRNA containing 6-isopentenyladenosine. Dimethylallyl diphosphate + tRNA adenine <=> Diphosphate + tRNA containing 6-isopentenyladenosine (R01122, EC 2.5.1.75). Catalysed by tRNA dimethylallyltransferase: miaA (JEQ17_13550).
- Dimethylallyl diphosphate <=> 1-Hydroxy-2-methyl-2-butenyl 4-diphosphate. Dimethylallyl diphosphate + 2 Oxidized ferredoxin + H2O <=> 1-Hydroxy-2-methyl-2-butenyl 4-diphosphate + 2 Reduced ferredoxin + 2 H+ (R08210, EC 1.17.7.4). Catalysed by 4-hydroxy-3-methylbut-2-en-1-yl diphosphate reductase: JEQ17_17245.
- Chorismate <=> 3-[(1-Carboxyvinyl)oxy]benzoate. Chorismate <=> 3-[(1-Carboxyvinyl)oxy]benzoate + H2O (R10666, EC 4.2.1.151). Catalysed by chorismate dehydratase: JEQ17_26870.
- 3-[(1-Carboxyvinyl)oxy]benzoate <=> 6-Amino-6-deoxyfutalosine. S-Adenosyl-L-methionine + 3-[(1-Carboxyvinyl)oxy]benzoate + H2O <=> 6-Amino-6-deoxyfutalosine + L-Methionine + HCO3- (R10667, EC 2.5.1.120). Catalysed by aminodeoxyfutalosine synthase: mqnE (JEQ17_26785).
- Dehypoxanthine futalosine <=> Cyclic dehypoxanthine futalosine. Dehypoxanthine futalosine + S-Adenosyl-L-methionine <=> Cyclic dehypoxanthine futalosine + 5'-Deoxyadenosine + L-Methionine (R08588, EC 1.21.98.1). Catalysed by cyclic dehypoxanthinyl futalosine synthase: mqnC (JEQ17_27070).
- Cyclic dehypoxanthine futalosine <=> 1,4-Dihydroxy-6-naphthoate. Cyclic dehypoxanthine futalosine <=> 1,4-Dihydroxy-6-naphthoate + Glycerone (R08589, EC 4.1.99.29). Catalysed by 5,8-dihydroxy-2-naphthoate synthase: JEQ17_20995.
- Menaquinone <=> Menaquinol. Menaquinone + H+ + NADH <=> Menaquinol + NAD+ (R02964, EC 1.6.5.2). Catalysed by NAD(P)H dehydrogenase (quinone): JEQ17_00565; NAD(P)H dehydrogenase (quinone): JEQ17_09775, JEQ17_27430, JEQ17_46690.
- 6-Amino-6-deoxyfutalosine <=> Futalosine. 6-Amino-6-deoxyfutalosine + H2O <=> Futalosine + Ammonia (R10695, EC 3.5.4.40). Catalysed by aminodeoxyfutalosine deaminase: JEQ17_14135.
- Futalosine <=> Dehypoxanthine futalosine. Futalosine + H2O <=> Dehypoxanthine futalosine + Hypoxanthine (R08587, EC 3.2.2.26). Catalysed by futalosine hydrolase: JEQ17_20990.
- Phenazine-1-carboxylate <=> 1-Hydroxyphenazine. Phenazine-1-carboxylate + NADH + Oxygen + H+ <=> 1-Hydroxyphenazine + NAD+ + CO2 + H2O (R11578, EC 1.14.13.218). Catalysed by 5-methylphenazine-1-carboxylate 1-monooxygenase: JEQ17_47520.
- Phylloquinol <=> Phylloquinone. Phylloquinone + NADH + H+ <=> Phylloquinol + NAD+ (R03816, EC 1.6.5.2). Catalysed by NAD(P)H dehydrogenase (quinone): JEQ17_00565; NAD(P)H dehydrogenase (quinone): JEQ17_09775, JEQ17_27430, JEQ17_46690.
- Diacetyl <=> (S)-Acetoin. Diacetyl + NADH + H+ <=> (S)-Acetoin + NAD+ (R09078, EC 1.1.1.304). Catalysed by meso-butanediol dehydrogenase / (S,S)-butanediol dehydrogenase / diacetyl reductase: JEQ17_02950.
- L-Valine <=> 3-Methyl-2-oxobutanoic acid. L-Valine + Pyruvate <=> 3-Methyl-2-oxobutanoic acid + L-Alanine (R01215, EC 2.6.1.66). Catalysed by alanine-synthesizing transaminase: JEQ17_11030, JEQ17_17540.
- L-Valine <=> 3-Methyl-2-oxobutanoic acid. L-Valine + H2O + NAD+ <=> 3-Methyl-2-oxobutanoic acid + Ammonia + NADH + H+ (R01434, EC 1.4.1.23). Catalysed by valine dehydrogenase (NAD+): JEQ17_22180.
- 2-Oxoglutarate <=> Succinyl-CoA. 2 Reduced ferredoxin + Succinyl-CoA + CO2 + 2 H+ <=> 2 Oxidized ferredoxin + 2-Oxoglutarate + CoA (R01197, EC 1.2.7.11, 1.2.7.3). Catalysed by 2-oxoglutarate/2-oxoacid ferredoxin oxidoreductase subunit alpha: JEQ17_27445; 2-oxoglutarate/2-oxoacid ferredoxin oxidoreductase subunit beta: JEQ17_27440.
- 2-Oxoglutarate <=> Succinyl-CoA. 2-Oxoglutarate + CoA + NAD+ <=> Succinyl-CoA + CO2 + NADH + H+ (R08549, EC 1.2.1.105). Catalysed by dihydrolipoyl dehydrogenase: lpdA; multifunctional 2-oxoglutarate metabolism enzyme: JEQ17_16105.
- L-Glutamate <=> 2-Oxoglutarate. 2 L-Glutamate + NADP+ <=> L-Glutamine + 2-Oxoglutarate + NADPH + H+ (R00114, EC 1.4.1.13). Catalysed by glutamate synthase (NADPH) large chain: gltB (JEQ17_34350); glutamate synthase (NADPH) small chain: JEQ17_34355, JEQ17_34820.
- L-Glutamate <=> L-Glutamyl 5-phosphate. ATP + L-Glutamate <=> ADP + L-Glutamyl 5-phosphate (R00239, EC 2.7.2.11). Catalysed by glutamate 5-kinase: JEQ17_30885.
- L-Glutamate <=> N-Acetyl-L-glutamate. Acetyl-CoA + L-Glutamate <=> CoA + N-Acetyl-L-glutamate (R00259, EC 2.3.1.1). Catalysed by amino-acid N-acetyltransferase: JEQ17_26170; glutamate N-acetyltransferase / amino-acid N-acetyltransferase: argJ (JEQ17_37740); N-acetylglutamate synthase: JEQ17_16970.
- N-Acetyl-L-glutamate <=> N-Acetyl-L-glutamate 5-phosphate. ATP + N-Acetyl-L-glutamate <=> ADP + N-Acetyl-L-glutamate 5-phosphate (R02649, EC 2.7.2.8). Catalysed by acetylglutamate kinase: argB (JEQ17_08305).
- L-Glutamate + L-Aspartate 4-semialdehyde <=> 2-Oxoglutarate + L-2,4-Diaminobutanoate (R06977, EC 2.6.1.76). Catalysed by diaminobutyrate-2-oxoglutarate transaminase: JEQ17_13510, ectB (JEQ17_35590).
- Links L-2,4-Diaminobutanoate and 1,3-Diaminopropane. L-2,4-Diaminobutanoate <=> 1,3-Diaminopropane + CO2 (R07650, EC 4.1.1.86). Catalysed by L-2,4-diaminobutyrate decarboxylase: desA.
- Uroporphyrinogen I <=> Coproporphyrinogen I. Uroporphyrinogen I <=> Coproporphyrinogen I + 4 CO2 (R04972, EC 4.1.1.37). Catalysed by uroporphyrinogen decarboxylase: hemE.
- Coproporphyrinogen III <=> Coproporphyrin III. Coproporphyrinogen III + 3 Oxygen <=> Coproporphyrin III + 3 Hydrogen peroxide (R04178, EC 1.3.3.15). Catalysed by protoporphyrinogen/coproporphyrinogen III oxidase: hemG.
- Protoporphyrin <=> Magnesium protoporphyrin. ATP + Protoporphyrin + Magnesium cation + H2O <=> ADP + Orthophosphate + Magnesium protoporphyrin + 2 H+ (R03877, EC 6.6.1.1). Catalysed by magnesium chelatase subunit D: JEQ17_35715.
- Heme <=> Heme O. Heme + H2O + trans,trans-Farnesyl diphosphate <=> Heme O + Diphosphate (R07411, EC 2.5.1.141). Catalysed by heme o synthase: JEQ17_35140.
- Heme O <=> Heme A. Heme O + H2O + 2 Acceptor <=> Heme A + 2 Reduced acceptor (R07412, EC 1.17.99.9). Catalysed by heme a synthase: JEQ17_35160.
- Heme <=> Biliverdin. Heme + 6 Reduced ferredoxin + 3 Oxygen + 6 H+ <=> Biliverdin + Fe2+ + CO + 6 Oxidized ferredoxin + 3 H2O (R11579, EC 1.14.15.20). Catalysed by heme oxygenase (biliverdin-producing, ferredoxin): JEQ17_33120.
- 3-Phospho-D-glycerate <=> 3-Phospho-D-glyceroyl phosphate. ATP + 3-Phospho-D-glycerate <=> ADP + 3-Phospho-D-glyceroyl phosphate (R01512, EC 2.7.2.3). Catalysed by phosphoglycerate kinase: JEQ17_35045.
- 3-Phospho-D-glycerate <=> 3-Phosphonooxypyruvate. 3-Phospho-D-glycerate + NAD+ <=> 3-Phosphonooxypyruvate + NADH + H+ (R01513, EC 1.1.1.95). Catalysed by D-3-phosphoglycerate dehydrogenase / 2-oxoglutarate reductase: JEQ17_07415, JEQ17_14955.
- L-Serine <=> Pyruvate. L-Serine <=> Pyruvate + Ammonia (R00220, EC 4.3.1.17, 4.3.1.19). Catalysed by L-serine dehydratase: JEQ17_15185; threonine dehydratase: JEQ17_00695, JEQ17_02290, JEQ17_17665.
- L-Serine <=> O-Phospho-L-serine. O-Phospho-L-serine + H2O <=> L-Serine + Orthophosphate (R00582, EC 3.1.3.3). Catalysed by phosphoserine phosphatase: JEQ17_23275, serB (JEQ17_35995).
- O-Phospho-L-serine <=> 3-Phosphonooxypyruvate. O-Phospho-L-serine + 2-Oxoglutarate <=> 3-Phosphonooxypyruvate + L-Glutamate (R04173, EC 2.6.1.52). Catalysed by phosphoserine aminotransferase: serC (JEQ17_20820).
- L-Serine <=> L-Cysteine. L-Serine + Hydrogen sulfide <=> L-Cysteine + H2O (R00891, EC 4.2.1.22). Catalysed by cystathionine beta-synthase: JEQ17_19205.
- L-Serine <=> L-Cystathionine. L-Serine + L-Homocysteine <=> L-Cystathionine + H2O (R01290, EC 4.2.1.22). Catalysed by cystathionine beta-synthase: JEQ17_19205.
- L-Cystathionine <=> L-Cysteine. L-Cystathionine + H2O <=> L-Cysteine + Ammonia + 2-Oxobutanoate (R01001, EC 4.4.1.1). Catalysed by cystathionine gamma-lyase: JEQ17_23255.
- L-Cystathionine <=> L-Homocysteine. L-Cystathionine + H2O <=> L-Homocysteine + Ammonia + Pyruvate (R01286, EC 4.4.1.13). Catalysed by cysteine-S-conjugate beta-lyase: JEQ17_04565.
- L-Homocysteine <=> L-Methionine. 5-Methyltetrahydrofolate + L-Homocysteine <=> Tetrahydrofolate + L-Methionine (R00946, EC 2.1.1.13). Catalysed by 5-methyltetrahydrofolate--homocysteine methyltransferase: metH (JEQ17_37140).
- 2-(2'-Methylthio)ethylmalic acid <=> 3-(2'-Methylthio)ethylmalic acid (R08620, EC 4.2.1.170). Catalysed by 3-isopropylmalate/(R)-2-methylmalate dehydratase large subunit: leuC.
- 2-Oxo-5-methylthiopentanoic acid <=> Homomethionine. 2-Oxo-5-methylthiopentanoic acid + L-Amino acid <=> Homomethionine + 2-Oxo acid (R08622, EC 2.6.1.-). Catalysed by branched-chain amino acid aminotransferase: JEQ17_14870, JEQ17_37985, JEQ17_47270.
- L-Homocysteine <=> L-Methionine. 5-Methyltetrahydropteroyltri-L-glutamate + L-Homocysteine <=> Tetrahydropteroyltri-L-glutamate + L-Methionine (R04405, EC 2.1.1.14). Catalysed by 5-methyltetrahydropteroyltriglutamate--homocysteine methyltransferase: metE (JEQ17_11225).
- L-Homocysteine <=> L-Methionine. S-Methyl-L-methionine + L-Homocysteine <=> 2 L-Methionine (R11063, EC 2.1.1.10). Catalysed by homocysteine S-methyltransferase: mmuM (JEQ17_11770).
- D-Glycerate <=> 2-Phospho-D-glycerate. D-Glycerate + ATP <=> 2-Phospho-D-glycerate + ADP (R08572, EC 2.7.1.165). Catalysed by glycerate 2-kinase: JEQ17_10635, JEQ17_33725.
- 2-Phospho-D-glycerate <=> Phosphoenolpyruvate. 2-Phospho-D-glycerate <=> Phosphoenolpyruvate + H2O (R00658, EC 4.2.1.11). Catalysed by enolase 1/2/3: eno (JEQ17_19285).
- 2-Phospho-D-glycerate <=> 3-Phospho-D-glycerate (R01518, EC 5.4.2.11). Catalysed by 2,3-bisphosphoglycerate-dependent phosphoglycerate mutase: JEQ17_21400.
- Ammonia <=> L-Glutamine. L-Glutamine + H2O <=> L-Glutamate + Ammonia (R00256, EC 3.5.1.2, 6.3.5.5). Catalysed by glutaminase: JEQ17_43325; carbamoyl-phosphate synthase large subunit: carB; carbamoyl-phosphate synthase small subunit: carA; phosphoribosylformylglycinamidine synthase subunit PurQ / glutaminase: purQ (JEQ17_22225).
- L-Proline <=> (S)-1-Pyrroline-5-carboxylate. L-Proline + NAD+ <=> (S)-1-Pyrroline-5-carboxylate + NADH + H+ (R01248, EC 1.5.1.2). Catalysed by pyrroline-5-carboxylate reductase: proC (JEQ17_26335).
- L-Proline <=> (S)-1-Pyrroline-5-carboxylate. L-Proline + NADP+ <=> (S)-1-Pyrroline-5-carboxylate + NADPH + H+ (R01251, EC 1.5.1.2). Catalysed by pyrroline-5-carboxylate reductase: proC.
- L-Proline <=> (S)-1-Pyrroline-5-carboxylate. L-Proline + Quinone <=> (S)-1-Pyrroline-5-carboxylate + Hydroquinone (R01253, EC 1.5.5.2). Catalysed by proline dehydrogenase: JEQ17_14905.
- ATP + Glycerol <=> ADP + sn-Glycerol 3-phosphate (R00847, EC 2.7.1.30). Catalysed by glycerol kinase: glpK (JEQ17_37125), glpK (JEQ17_38880).
- Links sn-Glycerol 3-phosphate and Glycerol. sn-Glycerol 3-phosphate + H2O <=> Glycerol + Orthophosphate (R00841, EC 3.1.3.21). Catalysed by glycerol-1-phosphatase: JEQ17_36110.
- Links D-Glyceraldehyde and D-Glycerate. D-Glyceraldehyde + NAD+ + H2O <=> D-Glycerate + NADH + H+ (R01752, EC 1.2.1.3). Catalysed by aldehyde dehydrogenase (NAD+): JEQ17_04005, JEQ17_18085, JEQ17_25940, JEQ17_32400, JEQ17_36645, JEQ17_44625.
- Links Triacylglycerol and 1,2-Diacyl-sn-glycerol. Triacylglycerol + H2O <=> 1,2-Diacyl-sn-glycerol + Fatty acid (R02250, EC 3.1.1.3). Catalysed by triacylglycerol lipase: JEQ17_39665.
- CDP-diacylglycerol <=> Phosphatidylserine. CDP-diacylglycerol + L-Serine <=> CMP + Phosphatidylserine (R01800, EC 2.7.8.8). Catalysed by CDP-diacylglycerol---serine O-phosphatidyltransferase: pssA (JEQ17_10600).
- Phosphatidylserine <=> Phosphatidylethanolamine. Phosphatidylserine <=> Phosphatidylethanolamine + CO2 (R02055, EC 4.1.1.65). Catalysed by phosphatidylserine decarboxylase: JEQ17_10595.
- Phosphatidate <=> CDP-diacylglycerol. CTP + Phosphatidate <=> Diphosphate + CDP-diacylglycerol (R01799, EC 2.7.7.41). Catalysed by phosphatidate cytidylyltransferase: JEQ17_14295.
- Phosphatidate <=> 1-Acyl-sn-glycerol 3-phosphate. Phosphatidate + CoA <=> 1-Acyl-sn-glycerol 3-phosphate + Acyl-CoA (R02241, EC 2.3.1.51). Catalysed by 1-acyl-sn-glycerol-3-phosphate acyltransferase: JEQ17_33850, JEQ17_36260, JEQ17_37850, JEQ17_39785.
- Phosphatidylcholine <=> 1,2-Diacyl-sn-glycerol. Phosphatidylcholine + H2O <=> 1,2-Diacyl-sn-glycerol + Choline phosphate (R01312, EC 3.1.4.3). Catalysed by phospholipase C: JEQ17_09100, JEQ17_29915.
- 1,2-Diacyl-sn-glycerol <=> Phosphatidate. ATP + 1,2-Diacyl-sn-glycerol <=> ADP + Phosphatidate (R02240, EC 2.7.1.107). Catalysed by diacylglycerol kinase (ATP): JEQ17_37270.
- Links Triacylglycerol and 1,2-Diacyl-sn-glycerol. Triacylglycerol + CoA <=> 1,2-Diacyl-sn-glycerol + Acyl-CoA (R02251, EC 2.3.1.20). Catalysed by wax synthase / diacylglycerol O-acyltransferase: JEQ17_07710.
- Phosphatidylethanolamine <=> 1,2-Diacyl-sn-glycerol. Phosphatidylethanolamine + H2O <=> 1,2-Diacyl-sn-glycerol + Ethanolamine phosphate (R02052, EC 3.1.4.3). Catalysed by phospholipase C: JEQ17_09100, JEQ17_29915.
- Phosphatidylethanolamine <=> Phosphatidyl-N-methylethanolamine. S-Adenosyl-L-methionine + Phosphatidylethanolamine <=> S-Adenosyl-L-homocysteine + Phosphatidyl-N-methylethanolamine (R02056, EC 2.1.1.17). Catalysed by phosphatidylethanolamine/phosphatidyl-N-methylethanolamine N-methyltransferase: JEQ17_46590.
- Phosphatidyl-N-methylethanolamine <=> Phosphatidyl-N-dimethylethanolamine. S-Adenosyl-L-methionine + Phosphatidyl-N-methylethanolamine <=> S-Adenosyl-L-homocysteine + Phosphatidyl-N-dimethylethanolamine (R03424, EC 2.1.1.71). Catalysed by phosphatidylethanolamine/phosphatidyl-N-methylethanolamine N-methyltransferase: JEQ17_46590.
- Phosphatidyl-N-dimethylethanolamine <=> Phosphatidylcholine. S-Adenosyl-L-methionine + Phosphatidyl-N-dimethylethanolamine <=> S-Adenosyl-L-homocysteine + Phosphatidylcholine (R01320, EC 2.1.1.71). Catalysed by phosphatidylethanolamine/phosphatidyl-N-methylethanolamine N-methyltransferase: JEQ17_46590.
- ADP <=> ATP. ATP + NDP <=> ADP + Nucleoside triphosphate (R00331, EC 2.7.4.6). Catalysed by nucleoside-diphosphate kinase: ndk (JEQ17_30785).
- L-Ornithine <=> L-Glutamate 5-semialdehyde. L-Ornithine + 2-Oxoglutarate <=> L-Glutamate 5-semialdehyde + L-Glutamate (R00667, EC 2.6.1.13). Catalysed by ornithine--oxo-acid transaminase: JEQ17_08670, rocD (JEQ17_18530), rocD (JEQ17_39815).
- L-Glutamate 5-semialdehyde <=> L-Glutamyl 5-phosphate. L-Glutamate 5-semialdehyde + Orthophosphate + NADP+ <=> L-Glutamyl 5-phosphate + NADPH + H+ (R03313, EC 1.2.1.41). Catalysed by glutamate-5-semialdehyde dehydrogenase: JEQ17_30895.
- N-Acetyl-L-glutamate 5-semialdehyde <=> N-Acetyl-L-glutamate 5-phosphate. N-Acetyl-L-glutamate 5-semialdehyde + Orthophosphate + NADP+ <=> N-Acetyl-L-glutamate 5-phosphate + NADPH + H+ (R03443, EC 1.2.1.38). Catalysed by N-acetyl-gamma-glutamyl-phosphate reductase: JEQ17_37735.
- L-Ornithine <=> Putrescine. L-Ornithine <=> Putrescine + CO2 (R00670, EC 4.1.1.17). Catalysed by ornithine decarboxylase: JEQ17_42515.
- N-Methylputrescine <=> 1-Methylpyrrolinium. N-Methylputrescine + Oxygen + H+ <=> 1-Methylpyrrolinium + Hydrogen peroxide + Ammonia (R04027, EC 1.4.3.21). Catalysed by primary-amine oxidase: JEQ17_12000.
- S-Adenosylmethioninamine + Putrescine <=> Spermidine. S-Adenosylmethioninamine + Putrescine <=> 5'-Methylthioadenosine + Spermidine (R01920, EC 2.5.1.16). Catalysed by spermidine synthase: JEQ17_25125.
- sn-Glycerol 3-phosphate <=> Glycerone phosphate. sn-Glycerol 3-phosphate + NAD+ <=> Glycerone phosphate + NADH + H+ (R00842, EC 1.1.1.94). Catalysed by glycerol-3-phosphate dehydrogenase (NAD(P)+): JEQ17_14605.
- sn-Glycerol 3-phosphate <=> Glycerone phosphate. sn-Glycerol 3-phosphate + NADP+ <=> Glycerone phosphate + NADPH + H+ (R00844, EC 1.1.1.94). Catalysed by glycerol-3-phosphate dehydrogenase (NAD(P)+): JEQ17_14605.
- sn-Glycerol 3-phosphate <=> Glycerone phosphate. sn-Glycerol 3-phosphate + FAD <=> Glycerone phosphate + FADH2 (R00848, EC 1.1.5.3). Catalysed by glycerol-3-phosphate dehydrogenase: JEQ17_18955, JEQ17_37120.
- D-Ribulose 5-phosphate <=> D-Xylulose 5-phosphate (R01529, EC 5.1.3.1). Catalysed by ribulose-phosphate 3-epimerase: rpe (JEQ17_38435), JEQ17_49020.
- 2-Polyprenyl-6-methoxyphenol <=> 2-Polyprenyl-6-methoxy-1,4-benzoquinone. 2-Polyprenyl-6-methoxyphenol + Oxygen <=> 2-Polyprenyl-6-methoxy-1,4-benzoquinone + H2O (R08773, EC 1.14.13.-). Catalysed by 2-octaprenyl-6-methoxyphenol hydroxylase: JEQ17_25945.
- 2-Polyprenyl-6-methoxy-1,4-benzoquinone <=> 2-Polyprenyl-3-methyl-6-methoxy-1,4-benzoquinone. 2-Polyprenyl-6-methoxy-1,4-benzoquinone + S-Adenosyl-L-methionine <=> 2-Polyprenyl-3-methyl-6-methoxy-1,4-benzoquinone + S-Adenosyl-L-homocysteine (R08774). Catalysed by demethylmenaquinone methyltransferase / 2-methoxy-6-polyprenyl-1,4-benzoquinol methylase: JEQ17_00410, JEQ17_27195.
- D-Fructose 6-phosphate <=> D-Fructose 1,6-bisphosphate. ATP + D-Fructose 6-phosphate <=> ADP + D-Fructose 1,6-bisphosphate (R00756, EC 2.7.1.11). Catalysed by ATP-dependent phosphofructokinase / diphosphate-dependent phosphofructokinase: JEQ17_15420, JEQ17_33865, JEQ17_39870.
- D-Fructose 1,6-bisphosphate <=> Glycerone phosphate + D-Glyceraldehyde 3-phosphate (R01068, EC 4.1.2.13). Catalysed by fructose-bisphosphate aldolase, class II: fbaA (JEQ17_25145), JEQ17_42640.
- D-Glyceraldehyde 3-phosphate <=> Glycerone phosphate (R01015, EC 5.3.1.1). Catalysed by triosephosphate isomerase (TIM): JEQ17_35050.
- D-Glyceraldehyde 3-phosphate <=> 3-Phospho-D-glyceroyl phosphate. D-Glyceraldehyde 3-phosphate + Orthophosphate + NAD+ <=> 3-Phospho-D-glyceroyl phosphate + NADH + H+ (R01061, EC 1.2.1.12). Catalysed by glyceraldehyde 3-phosphate dehydrogenase (phosphorylating): JEQ17_05250, gap (JEQ17_21480), gap (JEQ17_35040).
- D-Glyceraldehyde 3-phosphate + D-Fructose 6-phosphate <=> D-Erythrose 4-phosphate + D-Xylulose 5-phosphate. D-Fructose 6-phosphate + D-Glyceraldehyde 3-phosphate <=> D-Erythrose 4-phosphate + D-Xylulose 5-phosphate (R01067, EC 2.2.1.1). Catalysed by transketolase: JEQ17_08540, JEQ17_08545, JEQ17_09385, JEQ17_10415, JEQ17_35135.
- D-Glyceraldehyde 3-phosphate + Sedoheptulose 7-phosphate <=> D-Xylulose 5-phosphate + D-Ribose 5-phosphate. Sedoheptulose 7-phosphate + D-Glyceraldehyde 3-phosphate <=> D-Ribose 5-phosphate + D-Xylulose 5-phosphate (R01641, EC 2.2.1.1). Catalysed by transketolase: JEQ17_08540, JEQ17_08545, JEQ17_09385, JEQ17_10415, JEQ17_35135.
- D-Ribose 5-phosphate <=> 5-Phospho-alpha-D-ribose 1-diphosphate. ATP + D-Ribose 5-phosphate <=> AMP + 5-Phospho-alpha-D-ribose 1-diphosphate (R01049, EC 2.7.6.1). Catalysed by ribose-phosphate pyrophosphokinase: JEQ17_19465.
- D-Ribose 5-phosphate <=> D-Ribulose 5-phosphate (R01056, EC 5.3.1.6). Catalysed by ribose 5-phosphate isomerase B: JEQ17_12315, JEQ17_30665.
- D-Glyceraldehyde 3-phosphate + Sedoheptulose 7-phosphate <=> D-Erythrose 4-phosphate + D-Fructose 6-phosphate. Sedoheptulose 7-phosphate + D-Glyceraldehyde 3-phosphate <=> D-Erythrose 4-phosphate + D-Fructose 6-phosphate (R08575, EC 2.2.1.2). Catalysed by transaldolase: tal (JEQ17_09390), tal (JEQ17_35130).
- D-Fructose 6-phosphate <=> D-Fructose 1,6-bisphosphate. D-Fructose 1,6-bisphosphate + H2O <=> D-Fructose 6-phosphate + Orthophosphate (R00762, EC 3.1.3.11). Catalysed by fructose-1,6-bisphosphatase II: glpX (JEQ17_17275).
- D-Fructose 6-phosphate <=> D-Fructose 1,6-bisphosphate. Diphosphate + D-Fructose 6-phosphate <=> Orthophosphate + D-Fructose 1,6-bisphosphate (R00764, EC 2.7.1.90). Catalysed by ATP-dependent phosphofructokinase / diphosphate-dependent phosphofructokinase: JEQ17_15420, JEQ17_33865, JEQ17_39870.
- NDP-2-amino-4-oxo-2,6-dideoxy-D-galactose <=> NDP-2-amino-2,6-dideoxy-D-galactose (R11433). Catalysed by NDP-hexose 4-ketoreductase: JEQ17_16760.
- 2-Oxoadipate <=> Glutaryl-CoA. 2-Oxoadipate + CoA + NAD+ <=> Glutaryl-CoA + CO2 + NADH + H+ (R01933, EC 1.2.1.-). Catalysed by dihydrolipoyl dehydrogenase: lpdA.
- Glutaryl-CoA <=> Crotonoyl-CoA. Glutaryl-CoA + Electron-transferring flavoprotein <=> Crotonoyl-CoA + Reduced electron-transferring flavoprotein + CO2 (R02488, EC 1.3.8.6). Catalysed by glutaryl-CoA dehydrogenase: JEQ17_36355.
- N6-(L-1,3-Dicarboxypropyl)-L-lysine <=> L-Lysine. N6-(L-1,3-Dicarboxypropyl)-L-lysine + NAD+ + H2O <=> L-Lysine + 2-Oxoglutarate + NADH + H+ (R00715, EC 1.5.1.7). Catalysed by saccharopine dehydrogenase (NAD+, L-lysine forming): JEQ17_09520.
